Path2Models BMID000000140979: Polycyclic aromatic hydrocarbon degradation
Organism: Salmonella pullorum (strain RKS5078 / SGSC2294)
1 reaction and 1 gene.
The model assigns no subsystems; reactions are grouped by the KEGG pathway of their KEGG reaction, so a group may be only a fragment of its pathway. Arrows are two-way because the pipeline did not curate directions.

- 2 H(+) + NADH(2-) + salicylate + dioxygen <-> CO(2) + catechol + H2O + NAD(+) in the intracellular. salicylate,NADH:oxygen oxidoreductase (1-hydroxylating, decarboxylating) (EC 1.14.13.1), encoded by MetaCyc_GH9O_839_MONOMER.